31753 (SBRG/Pseudomonas_putida_GEMs): Transport, solvent extrusion
Organism: an organism or community that the file does not name
17 reactions and 12 genes.
The model file names no subsystems; reactions are grouped by the subsystem or pathway that their identifiers have in BiGG, VMH, KEGG or MetaCyc, so a group may be only a fragment of its pathway.

reaction | equation | compartment | EC | gene rule | PMID
APCt5: Ampicilin transport out via proton antiport TtgABC system cytoplasmexternal | Ampicillin [cytosol] + H+ [compartment p] → Ampicillin [extracellular space] + H+ [cytosol] | several | - | (PP_1386 and PP_1385 and PP_1384) or (PP_0958 and PP_0959 and PP_0960) | -
APCt6: Ampicilin transport out via proton antiport TtgABC system periplasmexternal | Ampicillin [compartment p] + H+ [compartment p] → Ampicillin [extracellular space] + H+ [cytosol] | several | - | (PP_1386 and PP_1385 and PP_1384) or (PP_0958 and PP_0959 and PP_0960) | -
CMt2ex: Chloramphenicol extrusion | Chloramphenicol [cytosol] + H+ [compartment p] → Chloramphenicol [extracellular space] + H+ [cytosol] | several | - | (PP_1386 and PP_1385 and PP_1384) or (PP_0958 and PP_0959 and PP_0960) | -
FALDep: Formaldehyde extrusion pump | Formaldehyde [cytosol] + H+ [compartment p] → Formaldehyde [extracellular space] + H+ [cytosol] | several | - | PP_3425 and PP_3426 and PP_3427 | -
FALDtpp2: formaldehyde extrusion pp | Formaldehyde [cytosol] + H+ [compartment p] → Formaldehyde [compartment p] + H+ [cytosol] | several | - | PP_3658 | -
IND3ACtpp: indole 3 acetic acid export periplasm | H+ [compartment p] + Indole 3 acetate [cytosol] → H+ [cytosol] + Indole 3 acetate [compartment p] | several | - | PP_3561 or PP_0926 | -
INDOLEt5: Indole transport out via proton antiport cytosolexternal | H+ [compartment p] + Indole [cytosol] → H+ [cytosol] + Indole [extracellular space] | several | - | (PP_1386 and PP_1385 and PP_1384) or (PP_0958 and PP_0959 and PP_0960) | -
INDOLEt6: Indole transport out via proton antiport periplasmexternal | H+ [compartment p] + Indole [compartment p] → H+ [cytosol] + Indole [extracellular space] | several | - | (PP_1386 and PP_1385 and PP_1384) or (PP_0958 and PP_0959 and PP_0960) | -
MXYLt5: m xylene transport out via proton antiport cytosolexternal | H+ [compartment p] + M-Xylene [cytosol] → H+ [cytosol] + M-Xylene [extracellular space] | several | - | (PP_1386 and PP_1385 and PP_1384) or (PP_0958 and PP_0959 and PP_0960) | -
MXYLt6: m xylene transport out via proton antiport periplasmexternal | H+ [compartment p] + M-Xylene [compartment p] → H+ [cytosol] + M-Xylene [extracellular space] | several | - | (PP_1386 and PP_1385 and PP_1384) or (PP_0958 and PP_0959 and PP_0960) | -
OXYLt5: o xylene transport out via proton antiport cytosolexternal | H+ [compartment p] + O methyltoluene [cytosol] → H+ [cytosol] + O methyltoluene [extracellular space] | several | - | (PP_1386 and PP_1385 and PP_1384) or (PP_0958 and PP_0959 and PP_0960) | -
OXYLt6: o xylene transport out via proton antiport periplasmexternal | H+ [compartment p] + O methyltoluene [compartment p] → H+ [cytosol] + O methyltoluene [extracellular space] | several | - | (PP_1386 and PP_1385 and PP_1384) or (PP_0958 and PP_0959 and PP_0960) | -
PXYLt5: p xylene transport out via proton antiport cytosolexternal | H+ [compartment p] + P-methyltoluene [cytosol] → H+ [cytosol] + P-methyltoluene [extracellular space] | several | - | (PP_1386 and PP_1385 and PP_1384) or (PP_0958 and PP_0959 and PP_0960) | -
PXYLt6: p xylene transport out via proton antiport periplasmexternal | H+ [compartment p] + P-methyltoluene [compartment p] → H+ [cytosol] + P-methyltoluene [extracellular space] | several | - | (PP_1386 and PP_1385 and PP_1384) or (PP_0958 and PP_0959 and PP_0960) | -
TOLt5: Toluene transport out via proton antiport cytosolexternal | H+ [compartment p] + Toluene [cytosol] → H+ [cytosol] + Toluene [extracellular space] | several | - | (PP_1386 and PP_1385 and PP_1384) or (PP_0958 and PP_0959 and PP_0960) | -
TOLt6: Toluene transport out via proton antiport periplasmexternal | H+ [compartment p] + Toluene [compartment p] → H+ [cytosol] + Toluene [extracellular space] | several | - | (PP_1386 and PP_1385 and PP_1384) or (PP_0958 and PP_0959 and PP_0960) | -
TTRCYCt5: Tetracycline transport via TtgABC system | H+ [compartment p] + Tetracycline [cytosol] → H+ [cytosol] + Tetracycline [extracellular space] | several | - | (PP_1386 and PP_1385 and PP_1384) or (PP_0958 and PP_0959 and PP_0960) | -